One subsystem of model (BioSystemsUM/merlinv4_paper), a genome-scale metabolic model of an organism or community that the file does not name: 23 reactions and 7 genes.
The model file names no subsystems; reactions are grouped by the subsystem or pathway that their identifiers have in BiGG, VMH, KEGG or MetaCyc, so a group may be only a fragment of its pathway.

- H2O H2O_H2O + Linoleic coenzyme A_C39H62N7O17P3S -> H+_H + Coenzyme A_C21H32N7O16P3S + Linoleic acid (all cis C18:2) n-6_C18H31O2 in the 3. H2OH2O+LinoleiccoenzymeA=>H++CoenzymeA+Linoleicacid(allcisC18:2)n-6 (EC 3.1.2.2), encoded by CRv4_Au5_s1_g1713_t1.
- Coenzyme A_C21H32N7O16P3S + ATP C10H12N5O13P3_C10H12N5O13P3 + Coniferonic acid (18:4(5Z,9Z,12Z,15Z))_C18H28O2 -> AMP C10H12N5O7P_C10H12N5O7P + Diphosphate_P2HO7 + Coniferonyl-coa_C39H58N7O17P3S + H+_H in the 3. CoenzymeA+ATPC10H12N5O13P3+Coniferonicacid(18:4(5Z,9Z,12Z,15Z))=>AMPC10H12N5O7P+Diphosphate+Coniferonyl-coa+H+, encoded by CRv4_Au5_s12_g3222_t1.
- Pinolenic acid (18:3(5Z,9Z,12Z))_C18H29O2 + Coenzyme A_C21H32N7O16P3S + ATP C10H12N5O13P3_C10H12N5O13P3 -> AMP C10H12N5O7P_C10H12N5O7P + Diphosphate_P2HO7 + Pinolenyl-coa_C39H60N7O17P3S in the 3. Pinolenicacid(18:3(5Z,9Z,12Z))+CoenzymeA+ATPC10H12N5O13P3=>AMPC10H12N5O7P+Diphosphate+Pinolenyl-coa, encoded by CRv4_Au5_s12_g3222_t1.
- Octadecenoate (18:1(9Z))_C18H33O2 + Acyl carrier protein_HSR + ATP C10H12N5O13P3_C10H12N5O13P3 -> Cis-octadec-9-enoyl-[acyl-carrier protein] ((9Z)-n-C18:1)_null + H+_H + Diphosphate_P2HO7 + AMP C10H12N5O7P_C10H12N5O7P in the 9. Octadecenoate(18:1(9Z))+Acylcarrierprotein+ATPC10H12N5O13P3=>Cis-octadec-9-enoyl-[acyl-carrierprotein]((9Z)-n-C18:1)+H++Diphosphate+AMPC10H12N5O7P, encoded by CRv4_Au5_s13_g4608_t1.
- H+_H + Oxidized flavoprotein (cytochrome P-450)_X + Nicotinamide adenine dinucleotide phosphate - reduced_C21H26N7O17P3 <-> Reduced flavoprotein (cytochrome P-450)_XH2 + Nicotinamide adenine dinucleotide phosphate_C21H25N7O17P3 in the 9. H++Oxidizedflavoprotein(cytochromeP-450)+Nicotinamideadeninedinucleotidephosphate-reduced<=>Reducedflavoprotein(cytochromeP-450)+Nicotinamideadeninedinucleotidephosphate (EC 1.6.2.4), encoded by CRv4_Au5_s1_g1752_t1.
- Reduced flavoprotein (cytochrome P-450)_XH2 + Octadecenoate (18:1(9Z))_C18H33O2 + O2 O2_O2 -> H2O H2O_H2O + Omega hydroxy octadecenoate (18:1(9Z))_null + Oxidized flavoprotein (cytochrome P-450)_X in the 9. Reducedflavoprotein(cytochromeP-450)+Octadecenoate(18:1(9Z))+O2O2=>H2OH2O+Omegahydroxyoctadecenoate(18:1(9Z))+Oxidizedflavoprotein(cytochromeP-450), encoded by CRv4_Au5_s3_g10234_t1.
- Reduced flavoprotein (cytochrome P-450)_XH2 + Dodecanoate (n-C12:0)_null + O2 O2_O2 -> H2O H2O_H2O + Oxidized flavoprotein (cytochrome P-450)_X + Omega hydroxy dodecanoate (n-C12:0)_null in the 9. Reducedflavoprotein(cytochromeP-450)+Dodecanoate(n-C12:0)+O2O2=>H2OH2O+Oxidizedflavoprotein(cytochromeP-450)+Omegahydroxydodecanoate(n-C12:0), encoded by CRv4_Au5_s3_g10234_t1.
- Tetradecanoate (n-C14:0)_null + Reduced flavoprotein (cytochrome P-450)_XH2 + O2 O2_O2 -> Omega hydroxy tetradecanoate (n-C14:0)_null + H2O H2O_H2O + Oxidized flavoprotein (cytochrome P-450)_X in the 9. Tetradecanoate(n-C14:0)+Reducedflavoprotein(cytochromeP-450)+O2O2=>Omegahydroxytetradecanoate(n-C14:0)+H2OH2O+Oxidizedflavoprotein(cytochromeP-450), encoded by CRv4_Au5_s3_g10234_t1.
- Linoleic acid (all cis C18:2) n-6_C18H31O2 + Reduced flavoprotein (cytochrome P-450)_XH2 + O2 O2_O2 -> H2O H2O_H2O + Oxidized flavoprotein (cytochrome P-450)_X + Omega hydroxy linoleate (18:2(9Z,12Z))_null in the 9. Linoleicacid(allcisC18:2)n-6+Reducedflavoprotein(cytochromeP-450)+O2O2=>H2OH2O+Oxidizedflavoprotein(cytochromeP-450)+Omegahydroxylinoleate(18:2(9Z,12Z)), encoded by CRv4_Au5_s3_g10234_t1.
- Reduced flavoprotein (cytochrome P-450)_XH2 + Hexadecanoate (n-C16:0)_C16H31O2 + O2 O2_O2 -> Omega hydroxy hexadecanoate (n-C16:0)_null + H2O H2O_H2O + Oxidized flavoprotein (cytochrome P-450)_X in the 9. Reducedflavoprotein(cytochromeP-450)+Hexadecanoate(n-C16:0)+O2O2=>Omegahydroxyhexadecanoate(n-C16:0)+H2OH2O+Oxidizedflavoprotein(cytochromeP-450), encoded by CRv4_Au5_s3_g10234_t1.
- 3-Oxododecanoyl-CoA_null + Coenzyme A_C21H32N7O16P3S <-> Acetyl-CoA_C23H34N7O17P3S + Decanoyl-CoA (n-C10:0CoA)_null in the 10. 3-Oxododecanoyl-CoA+CoenzymeA<=>Acetyl-CoA+Decanoyl-CoA(n-C10:0CoA) (EC 2.3.1.9), encoded by CRv4_Au5_s17_g7516_t1.
- 3-Oxodecanoyl-CoA_null + Coenzyme A_C21H32N7O16P3S <-> Acetyl-CoA_C23H34N7O17P3S + Octanoyl-CoA (n-C8:0CoA)_null in the 10. 3-Oxodecanoyl-CoA+CoenzymeA<=>Acetyl-CoA+Octanoyl-CoA(n-C8:0CoA) (EC 2.3.1.16, 2.3.1.9), encoded by CRv4_Au5_s17_g7516_t1.
- 3-Oxohexadecanoyl-CoA_null + Coenzyme A_C21H32N7O16P3S <-> Acetyl-CoA_C23H34N7O17P3S + Tetradecanoyl-CoA (n-C14:0CoA)_null in the 10. 3-Oxohexadecanoyl-CoA+CoenzymeA<=>Acetyl-CoA+Tetradecanoyl-CoA(n-C14:0CoA) (EC 2.3.1.155, 2.3.1.16, 2.3.1.9), encoded by CRv4_Au5_s17_g7516_t1.
- 3-Oxohexanoyl-CoA_null + Coenzyme A_C21H32N7O16P3S <-> Acetyl-CoA_C23H34N7O17P3S + Butanoyl-CoA_C25H38N7O17P3S in the 10. 3-Oxohexanoyl-CoA+CoenzymeA<=>Acetyl-CoA+Butanoyl-CoA (EC 2.3.1.16, 2.3.1.9), encoded by CRv4_Au5_s17_g7516_t1.
- 3-Oxotetradecanoyl-CoA_null + Coenzyme A_C21H32N7O16P3S <-> Acetyl-CoA_C23H34N7O17P3S + Dodecanoyl-CoA (n-C12:0CoA)_null in the 10. 3-Oxotetradecanoyl-CoA+CoenzymeA<=>Acetyl-CoA+Dodecanoyl-CoA(n-C12:0CoA) (EC 2.3.1.16, 2.3.1.9), encoded by CRv4_Au5_s17_g7516_t1.
- 3-Oxooctanoyl-CoA_null + Coenzyme A_C21H32N7O16P3S <-> Acetyl-CoA_C23H34N7O17P3S + Hexanoyl-CoA (n-C6:0CoA)_null in the 10. 3-Oxooctanoyl-CoA+CoenzymeA<=>Acetyl-CoA+Hexanoyl-CoA(n-C6:0CoA) (EC 2.3.1.9), encoded by CRv4_Au5_s17_g7516_t1.
- Hexanoyl-CoA (n-C6:0CoA)_null + Flavin adenine dinucleotide oxidized_C27H31N9O15P2 -> Trans-Hex-2-enoyl-CoA_null + Flavin adenine dinucleotide reduced_C27H33N9O15P2 in the 10. Hexanoyl-CoA(n-C6:0CoA)+Flavinadeninedinucleotideoxidized=>Trans-Hex-2-enoyl-CoA+Flavinadeninedinucleotidereduced (EC 1.3.99.3), encoded by CRv4_Au5_s12_g3635_t1.
- Flavin adenine dinucleotide oxidized_C27H31N9O15P2 + Dodecanoyl-CoA (n-C12:0CoA)_null -> Trans-Dodec-2-enoyl-CoA_null + Flavin adenine dinucleotide reduced_C27H33N9O15P2 in the 10. Flavinadeninedinucleotideoxidized+Dodecanoyl-CoA(n-C12:0CoA)=>Trans-Dodec-2-enoyl-CoA+Flavinadeninedinucleotidereduced (EC 1.3.3.6, 1.3.8.7, 1.3.8.8, 1.3.99.3), encoded by CRv4_Au5_s12_g3635_t1.
- Flavin adenine dinucleotide oxidized_C27H31N9O15P2 + Butanoyl-CoA_C25H38N7O17P3S -> Crotonoyl-CoA_C25H36N7O17P3S + Flavin adenine dinucleotide reduced_C27H33N9O15P2 in the 10. Flavinadeninedinucleotideoxidized+Butanoyl-CoA=>Crotonoyl-CoA+Flavinadeninedinucleotidereduced (EC 1.3.8.1, 1.3.3.6, 1.3.8.7, 1.3.99.3), encoded by CRv4_Au5_s12_g3635_t1.
- Flavin adenine dinucleotide oxidized_C27H31N9O15P2 + Tetradecanoyl-CoA (n-C14:0CoA)_null -> Trans-Tetradec-2-enoyl-CoA_null + Flavin adenine dinucleotide reduced_C27H33N9O15P2 in the 10. Flavinadeninedinucleotideoxidized+Tetradecanoyl-CoA(n-C14:0CoA)=>Trans-Tetradec-2-enoyl-CoA+Flavinadeninedinucleotidereduced (EC 1.3.3.6, 1.3.8.7, 1.3.8.8, 1.3.99.3, 1.3.8.9), encoded by CRv4_Au5_s12_g3635_t1.
- Flavin adenine dinucleotide oxidized_C27H31N9O15P2 + Octanoyl-CoA (n-C8:0CoA)_null -> Trans-Oct-2-enoyl-CoA_null + Flavin adenine dinucleotide reduced_C27H33N9O15P2 in the 10. Flavinadeninedinucleotideoxidized+Octanoyl-CoA(n-C8:0CoA)=>Trans-Oct-2-enoyl-CoA+Flavinadeninedinucleotidereduced (EC 1.3.3.6, 1.3.8.7, 1.3.8.8, 1.3.99.3), encoded by CRv4_Au5_s12_g3635_t1.
- Flavin adenine dinucleotide oxidized_C27H31N9O15P2 + Decanoyl-CoA (n-C10:0CoA)_null -> Flavin adenine dinucleotide reduced_C27H33N9O15P2 + Trans-Dec-2-enoyl-CoA_null in the 10. Flavinadeninedinucleotideoxidized+Decanoyl-CoA(n-C10:0CoA)=>Flavinadeninedinucleotidereduced+Trans-Dec-2-enoyl-CoA (EC 1.3.99.3), encoded by CRv4_Au5_s12_g3635_t1.
- Flavin adenine dinucleotide oxidized_C27H31N9O15P2 + Palmitoyl-CoA (n-C16:0CoA)_C37H62N7O17P3S -> Trans-Hexadec-2-enoyl-CoA_null + Flavin adenine dinucleotide reduced_C27H33N9O15P2 in the 10. Flavinadeninedinucleotideoxidized+Palmitoyl-CoA(n-C16:0CoA)=>Trans-Hexadec-2-enoyl-CoA+Flavinadeninedinucleotidereduced (EC 1.3.3.6, 1.3.8.7, 1.3.8.8, 1.3.99.3, 1.3.8.9), encoded by CRv4_Au5_s12_g3635_t1.

Subsystem: Fatty Acid Metabolism